A KEGG organism pathway
Organism: kgo
The steps and any description are KEGG's general ones. This genome's genes are matched to them by orthology.

[Reactions]
- 2-Succinylbenzoyl-CoA <=> 1,4-Dihydroxy-2-naphthoyl-CoA. 2-Succinylbenzoyl-CoA <=> 1,4-Dihydroxy-2-naphthoyl-CoA + H2O (R07263, EC 4.1.3.36). Catalysed by naphthoate synthase: CEW81_07945.
- 1,4-Dihydroxy-2-naphthoyl-CoA => 1,4-Dihydroxy-2-naphthoate. 1,4-Dihydroxy-2-naphthoyl-CoA + H2O <=> 1,4-Dihydroxy-2-naphthoate + CoA (R07262, EC 3.1.2.28). Catalysed by 1,4-dihydroxy-2-naphthoyl-CoA hydrolase: CEW81_11350.
- 2-Methoxy-6-all-trans-polyprenyl-1,4-benzoquinol => 5-Methoxy-2-methyl-3-(all-trans-polyprenyl)benzene-1,4-diol. S-Adenosyl-L-methionine + 2-Methoxy-6-all-trans-polyprenyl-1,4-benzoquinol <=> S-Adenosyl-L-homocysteine + 5-Methoxy-2-methyl-3-(all-trans-polyprenyl)benzene-1,4-diol (R09737, EC 2.1.1.201). Catalysed by demethylmenaquinone methyltransferase / 2-methoxy-6-polyprenyl-1,4-benzoquinol methylase: CEW81_23725.
- Demethylmenaquinol => Menaquinol. Demethylmenaquinol + S-Adenosyl-L-methionine <=> Menaquinol + S-Adenosyl-L-homocysteine (R09736, EC 2.1.1.163). Catalysed by demethylmenaquinone methyltransferase / 2-methoxy-6-polyprenyl-1,4-benzoquinol methylase: CEW81_23725.
- 4-Hydroxy-3-polyprenylbenzoate => 2-Polyprenylphenol. 2-Polyprenylphenol + CO2 <=> 4-Hydroxy-3-polyprenylbenzoate (R04985, EC 4.1.1.98). Catalysed by flavin prenyltransferase: CEW81_07495, CEW81_05165.
- 2-Polyprenyl-6-hydroxyphenol => 2-Polyprenyl-6-methoxyphenol. 2-Polyprenyl-6-hydroxyphenol + S-Adenosyl-L-methionine <=> 2-Polyprenyl-6-methoxyphenol + S-Adenosyl-L-homocysteine (R08769, EC 2.1.1.222). Catalysed by 2-polyprenyl-6-hydroxyphenyl methylase / 3-demethylubiquinone-9 3-methyltransferase: CEW81_08010.
- 5-Methoxy-2-methyl-3-(all-trans-polyprenyl)benzene-1,4-diol => 3-Demethylubiquinol. 5-Methoxy-2-methyl-3-(all-trans-polyprenyl)benzene-1,4-diol + Reduced acceptor + Oxygen <=> 3-Demethylubiquinol + Acceptor + H2O (R12067, EC 1.14.99.60). Catalysed by 3-demethoxyubiquinol 3-hydroxylase: ubiF (CEW81_17660).
- 3-Demethylubiquinol => Ubiquinol. S-Adenosyl-L-methionine + 3-Demethylubiquinol <=> S-Adenosyl-L-homocysteine + Ubiquinol (R12657, EC 2.1.1.64). Catalysed by 2-polyprenyl-6-hydroxyphenyl methylase / 3-demethylubiquinone-9 3-methyltransferase: CEW81_08010.
- Phylloquinone => Phylloquinol. Phylloquinone + NADH + H+ <=> Phylloquinol + NAD+ (R03816, EC 1.6.5.2). Catalysed by NAD(P)H dehydrogenase (quinone): wrbA (CEW81_15325).
- Links 2-Polyprenyl-3-methyl-6-methoxy-1,4-benzoquinone and 2-Polyprenyl-3-methyl-5-hydroxy-6-methoxy-1,4-benzoquinone. 2-Polyprenyl-3-methyl-6-methoxy-1,4-benzoquinone + Reduced acceptor + Oxygen <=> 2-Polyprenyl-3-methyl-5-hydroxy-6-methoxy-1,4-benzoquinone + Acceptor + H2O (R08775, EC 1.14.13.-). Catalysed by 3-demethoxyubiquinol 3-hydroxylase: ubiF.
- Menaquinone => Menaquinol. Menaquinone + H+ + NADH <=> Menaquinol + NAD+ (R02964, EC 1.6.5.2). Catalysed by NAD(P)H dehydrogenase (quinone): wrbA.
- 2-Polyprenyl-6-methoxy-1,4-benzoquinone + S-Adenosyl-L-methionine <=> 2-Polyprenyl-3-methyl-6-methoxy-1,4-benzoquinone + S-Adenosyl-L-homocysteine (R08774). Catalysed by demethylmenaquinone methyltransferase / 2-methoxy-6-polyprenyl-1,4-benzoquinol methylase: CEW81_23725.

[Compounds on the reference map, across all species]
L-Tyrosine; 4-Hydroxybenzoate; p-Coumaroyl-CoA; Chorismate; Geranyl diphosphate; Geranylgeranyl diphosphate; Ubiquinol; trans-Cinnamate; Homogentisate; 4-Coumarate; Menaquinone; Isochorismate; 3-(4-Hydroxyphenyl)pyruvate; Phylloquinone; alpha-Tocopherol; gamma-Tocopherol; 2-Succinylbenzoate; 4-Hydroxybenzoyl-CoA; 2-Succinylbenzoyl-CoA; Phylloquinol; 1,4-Dihydroxy-2-naphthoate; (R)-3-(4-Hydroxyphenyl)lactate; 4-(beta-D-Glucosyloxy)benzoate; all-trans-Nonaprenyl diphosphate; Phytyl diphosphate; 2-Polyprenylphenol; (1R,6R)-6-Hydroxy-2-succinylcyclohexa-2,4-diene-1-carboxylate; Menaquinol; all-trans-Polyprenyl diphosphate; 4-Hydroxy-3-polyprenylbenzoate; Vitamin K1 epoxide; Spirodilactone; Geranylhydroquinone; 2-Phytyl-1,4-naphthoquinone; delta-Tocopherol; beta-Tocopherol; alpha-Tocotrienol; beta-Tocotrienol; gamma-Tocotrienol; delta-Tocotrienol; 1,4-Dihydroxy-2-naphthoyl-CoA; 2-Methyl-6-phytylquinol; 2,3-Dimethyl-5-phytylquinol; 2-Succinyl-5-enolpyruvyl-6-hydroxy-3-cyclohexene-1-carboxylate; Plastoquinol-9; Futalosine; Dehypoxanthine futalosine; Cyclic dehypoxanthine futalosine; 1,4-Dihydroxy-6-naphthoate; Shikonin; 2-Polyprenyl-6-hydroxyphenol; 2-Polyprenyl-6-methoxyphenol; 3,4-Dihydroxy-5-polyprenylbenzoate; 3-Methoxy-4-hydroxy-5-polyprenylbenzoate; 2-Methyl-6-solanyl-1,4-benzoquinol; Geranyl-hydroxybenzoate; 3''-Hydroxy-geranylhydroquinone; Deoxyshikonin; Dihydroechinofuran; Dihydroshikonofuran; Demethylmenaquinol; 2-Methoxy-6-all-trans-polyprenyl-1,4-benzoquinol; 5-Methoxy-2-methyl-3-(all-trans-polyprenyl)benzene-1,4-diol; 2,3-Epoxymenaquinone; 6-Geranylgeranyl-2-methylbenzene-1,4-diol; 6-Geranylgeranyl-2,3-dimethylbenzene-1,4-diol; 3-[(1-Carboxyvinyl)oxy]benzoate; 6-Amino-6-deoxyfutalosine; Demethylphylloquinol; 3-Demethylubiquinol; 2-Carboxy-1,4-naphthoquinone

Name of this pathway: Ubiquinone and other terpenoid-quinone biosynthesis - kgo
KEGG pathway kgo00130
Class: Metabolism > Metabolism of cofactors and vitamins

Ubiquinone (UQ), also called coenzyme Q, and plastoquinone (PQ) are electron carriers in oxidative phosphorylation and photosynthesis, respectively. The quinoid nucleus of ubiquinone is derived from the shikimate pathway; 4-hydroxybenzoate is directly formed from chorismate in bacteria, while it can be formed from either chorismate or tyrosine in yeast. The following biosynthesis of terpenoid moiety involves reactions of prenylation, decarboxylation, and three hydroxylations alternating with three methylations. The order of these reactions are somewhat different between bacteria and yeast. Phylloquinone (vitamin K1), menaquinone (vitamin K2), and tocopherol (vitamin E) are fat-soluble vitamins. Phylloquinone is a compound present in all photosynthetic plants serving as a cofactor for photosystem I-mediated electron transport. Menaquinone is an obligatory component of the electron-transfer pathway in bacteria.

[Related pathways]
- Oxidative phosphorylation; Phenylalanine, tyrosine and tryptophan biosynthesis; Terpenoid backbone biosynthesis
